One subsystem of UTI89 (PaulineGHG/aucomana), a genome-scale metabolic model of an organism or community that the file does not name: 4 reactions and 10 genes.

- H2O + N-acetyl-D-galactosamine 6-phosphate → D-galactosamine 6-phosphate + acetate in the cytosol. N-acetylglucosamine-6-phosphate deacetylase, encoded by (UTI89_C3566) or (UTI89_C0671).
- D-galactosamine 6-phosphate + H2O → D-tagatofuranose 6-phosphate + ammonium in the cytosol. putative tagatose-6-phosphate ketose/aldose isomerase, encoded by UTI89_C3567.
- D-tagatofuranose 6-phosphate + ATP → H+ + D-tagatofuranose 1,6-bisphosphate + ADP in the cytosol. putative tagatose 6-phosphate kinase GatZ, encoded by (UTI89_C2368) or (UTI89_C3561).
- D-tagatofuranose 1,6-bisphosphate → glycerone phosphate + D-glyceraldehyde 3-phosphate in the cytosol. tagatose-bisphosphate aldolase GatY, encoded by (UTI89_C3695 and UTI89_C2369) or (UTI89_C3561) or (UTI89_C2368) or (UTI89_C3568 and UTI89_C1100) or (UTI89_C2369) or (UTI89_C3695) or (UTI89_C4464).

Subsystem: N-acetyl-D-galactosamine degradation